Pathway: One carbon pool by folate - Corynebacterium glutamicum K051
KEGG pathway cgu00670
Organism: Corynebacterium glutamicum K051 (Prokaryotes > Bacteria > Actinomycetota > Corynebacterium)
Derived from the reference map by orthology, which does not show that the pathway is active here.
Class: Metabolism > Metabolism of cofactors and vitamins

C1-unit interconversion, prokaryotes (module M00140, partly present):
(1) Tetrahydrofolate <=> 5,10-Methylenetetrahydrofolate. 5,10-Methylenetetrahydrofolate + Glycine + H2O <=> Tetrahydrofolate + L-Serine (R00945, EC 2.1.2.1). Catalysed by glycine hydroxymethyltransferase: GlyA (WA5_0954).
(2) 5,10-Methylenetetrahydrofolate <=> 5,10-Methenyltetrahydrofolate. 5,10-Methylenetetrahydrofolate + NADP+ <=> 5,10-Methenyltetrahydrofolate + NADPH (R01220, EC 1.5.1.5). Catalysed by methylenetetrahydrofolate dehydrogenase (NADP+) / methenyltetrahydrofolate cyclohydrolase: FolD (WA5_0620).
(3) 5,10-Methenyltetrahydrofolate <=> 10-Formyltetrahydrofolate. 5,10-Methenyltetrahydrofolate + H2O <=> 10-Formyltetrahydrofolate + H+ (R01655, EC 3.5.4.9). Catalysed by methylenetetrahydrofolate dehydrogenase (NADP+) / methenyltetrahydrofolate cyclohydrolase: FolD.
(4) 10-Formyltetrahydrofolate <=> Tetrahydrofolate. Reaction R00943. No gene is listed for this step.

Methionine degradation (module M00035, partly present):
(1) L-Methionine => S-Adenosyl-L-methionine. Orthophosphate + Diphosphate + S-Adenosyl-L-methionine <=> ATP + L-Methionine + H2O (R00177, EC 2.5.1.6). Catalysed by S-adenosylmethionine synthetase: MetK (WA5_1541).
(2) S-Adenosyl-L-methionine => S-Adenosyl-L-homocysteine. S-Adenosyl-L-methionine + DNA cytosine <=> S-Adenosyl-L-homocysteine + 5-Methylcytosine in DNA (R04858, EC 2.1.1.37). Catalysed by DNA (cytosine-5)-methyltransferase 1: CglIM (WA5_1703).
(3) S-Adenosyl-L-homocysteine => L-Homocysteine. S-Adenosyl-L-homocysteine + H2O <=> Adenosine + L-Homocysteine (R00192, EC 3.13.2.1). Catalysed by adenosylhomocysteinase: SahH (WA5_0719).
(4) L-Serine + L-Homocysteine => L-Cystathionine. Reaction R01290. No gene is listed for this step.

Further reactions:
* 5-Methyltetrahydrofolate <=> Tetrahydrofolate. 5-Methyltetrahydrofolate + L-Homocysteine <=> Tetrahydrofolate + L-Methionine (R00946, EC 2.1.1.13). Catalysed by 5-methyltetrahydrofolate--homocysteine methyltransferase: MetH (WA5_1450).
* 5,10-Methylenetetrahydrofolate <=> Dihydrofolate. dUMP + 5,10-Methylenetetrahydrofolate <=> Dihydrofolate + dTMP (R02101, EC 2.1.1.45). Catalysed by thymidylate synthase: ThyA (WA5_0810).
* Dihydrofolate <=> Tetrahydrofolate. Tetrahydrofolate + NAD+ <=> Dihydrofolate + NADH + H+ (R00936, EC 1.5.1.3). Catalysed by dihydrofolate reductase: FolA (WA5_0809).
* Dihydrofolate <=> Tetrahydrofolate. Tetrahydrofolate + NADP+ <=> Dihydrofolate + NADPH + H+ (R00939, EC 1.5.1.3). Catalysed by dihydrofolate reductase: FolA.
* 5,10-Methylenetetrahydrofolate <=> Tetrahydrofolate. 5,10-Methylenetetrahydrofolate + dUMP + NADPH + H+ <=> Tetrahydrofolate + dTMP + NADP+ (R06613, EC 2.1.1.148). Catalysed by thymidylate synthase (FAD): ThyX (WA5_1897).
* 5,10-Methylenetetrahydrofolate => 5-Methyltetrahydrofolate. 5-Methyltetrahydrofolate + NAD+ <=> 5,10-Methylenetetrahydrofolate + NADH + H+ (R07168, EC 1.5.1.54). Catalysed by methylenetetrahydrofolate reductase (NADH): MetF (WA5_2091).
* Folinic acid => 5,10-Methenyltetrahydrofolate. ATP + Folinic acid + H+ <=> ADP + Orthophosphate + 5,10-Methenyltetrahydrofolate (R02301, EC 6.3.3.2). Catalysed by 5-formyltetrahydrofolate cyclo-ligase: FthC (WA5_0845).
* 5,10-Methenyltetrahydrofolate => Tetrahydrofolate. 5'-Phosphoribosylglycinamide + 5,10-Methenyltetrahydrofolate + H2O <=> 5'-Phosphoribosyl-N-formylglycinamide + Tetrahydrofolate (R04326, EC 2.1.2.2). Catalysed by phosphoribosylglycinamide formyltransferase 1: PurN (WA5_0826).
* 10-Formyltetrahydrofolate => Tetrahydrofolate. 10-Formyltetrahydrofolate + H2O <=> Formate + Tetrahydrofolate (R00944, EC 3.5.1.10). Catalysed by formyltetrahydrofolate deformylase: PurU (WA5_0371).
* 10-Formyltetrahydrofolate <=> Tetrahydrofolate. 10-Formyltetrahydrofolate + 5'-Phosphoribosylglycinamide <=> Tetrahydrofolate + 5'-Phosphoribosyl-N-formylglycinamide (R04325, EC 2.1.2.2). Catalysed by phosphoribosylglycinamide formyltransferase 1: PurN.
* 10-Formyltetrahydrofolate <=> Tetrahydrofolate. 10-Formyltetrahydrofolate + 1-(5'-Phosphoribosyl)-5-amino-4-imidazolecarboxamide <=> Tetrahydrofolate + 1-(5'-Phosphoribosyl)-5-formamido-4-imidazolecarboxamide (R04560, EC 2.1.2.3). Catalysed by phosphoribosylaminoimidazolecarboxamide formyltransferase / IMP cyclohydrolase: PurH (WA5_0827).
* Folate => Tetrahydrofolate. Tetrahydrofolate + 2 NAD+ <=> Folate + 2 NADH + 2 H+ (R00937, EC 1.5.1.3). Catalysed by dihydrofolate reductase: FolA.
* Folate => Tetrahydrofolate. Tetrahydrofolate + 2 NADP+ <=> Folate + 2 NADPH + 2 H+ (R00940, EC 1.5.1.3). Catalysed by dihydrofolate reductase: FolA.
* Folate <=> Dihydrofolate. Dihydrofolate + NAD+ <=> Folate + NADH + H+ (R02235, EC 1.5.1.3). Catalysed by dihydrofolate reductase: FolA.
* Folate <=> Dihydrofolate. Dihydrofolate + NADP+ <=> Folate + NADPH + H+ (R02236, EC 1.5.1.3). Catalysed by dihydrofolate reductase: FolA.

Other genes on the map:
* Lpd (WA5_0355): dihydrolipoamide dehydrogenase [K00382; EC 1.8.1.4]

Modules complete in this genome:
* Tetrahydrofolate biosynthesis, GTP => THF (M00126)
